Amino acids and related molecules in an organism or community that the file does not name
Subsystem of SRR9220419.asm1 (Gibbons-Lab/2021_microbiome_course_data), a genome-scale metabolic model of an organism or community that the file does not name. It holds 15 reactions and 14 genes.
The model file names no subsystems; reactions are grouped by the subsystem or pathway that their identifiers have in BiGG, VMH, KEGG or MetaCyc, so a group may be only a fragment of its pathway.

1. Acetylornithine deacetylase, EC 3.5.1.14, 3.5.1.16
   N2-Acetyl-L-ornithine + H2O -> Acetate + L Ornithine  (cytosol)
   Genes: k141_47_28

2. N6 acetyl LL 2 6 diaminoheptanedioate amidohydrolase
   N6 Acetyl LL 2 6 diaminopimelate + H2O <-> LL-2,6-Diaminoheptanedioate + Acetate  (cytosol)

3. Ornithine carbamoyltransferase, EC 2.1.3.3
   Carbamoyl phosphate + L Ornithine <-> L-Citrulline + H+ + Phosphate  (cytosol)
   Genes: k141_63_2

4. Ornithine transacetylase, EC 2.3.1.35
   N2-Acetyl-L-ornithine + L-Glutamate <-> N-Acetyl-L-glutamate + L Ornithine  (cytosol)
   Genes: k141_35_147

5. Tetrahydrodipicolinate acetyltransferase, EC 2.3.1.-, 2.3.1.89
   Acetyl-CoA + H2O + 2,3,4,5-Tetrahydrodipicolinate <-> N Acetyl L 2 amino 6 oxopimelate + CoA  (cytosol)
   Genes: k141_32_22

6. Acetyl L L diaminopimelate aminotransferase
   N Acetyl L 2 amino 6 oxopimelate + L-Glutamate -> N6 Acetyl LL 2 6 diaminopimelate + 2-Oxoglutarate  (cytosol)
   Genes: k141_35_205

7. Histidinol phosphate transaminase, EC 2.6.1.9
   L-Glutamate + 3-(Imidazol-4-yl)-2-oxopropyl phosphate <-> 2-Oxoglutarate + L-Histidinol phosphate  (cytosol)
   Genes: k141_20_5 or k141_20_7

8. 3 hydroxyisobutyryl CoA hydrolase, EC 3.1.2.4
   H2O + S 3 Hydroxyisobutyryl CoA C25H38N7O18P3S -> 3-Hydroxy-2-methylpropanoate + CoA + 2 H+  (cytosol)

9. 3 hydroxyisobutyrate dehydrogenase
   3-Hydroxy-2-methylpropanoate + NAD+ -> 2-Methyl-3-oxopropanoate + H+ + NADH  (cytosol)
   Genes: k141_35_11

10. Imidazole glycerol 3 phosphate synthase, EC 2.4.2.-, 4.1.3.-
   L-Glutamine + 5-[(5-phospho-1-deoxyribulos-1-ylamino)methylideneamino]-1-(5-phosphoribosyl)imidazole-4-carboxamide -> 5-Amino-1-(5-Phospho-D-ribosyl)imidazole-4-carboxamide + D-erythro-1-(Imidazol-4-yl)glycerol 3-phosphate + L-Glutamate + H+  (cytosol)
   Genes: k141_20_9 or (k141_20_7 and k141_20_9)

11. Imidazoleglycerol phosphate dehydratase, EC 4.2.1.19
   D-erythro-1-(Imidazol-4-yl)glycerol 3-phosphate -> H2O + 3-(Imidazol-4-yl)-2-oxopropyl phosphate  (cytosol)
   Genes: k141_20_6

12. Phosphoribosyl AMP cyclohydrolase, EC 3.5.4.19
   H2O + 1-(5-Phosphoribosyl)-AMP -> 1-(5-Phosphoribosyl)-5-[(5-phosphoribosylamino)methylideneamino]imidazole-4-carboxamide  (cytosol)
   Genes: k141_20_10

13. O succinylhomoserine lyase  methanethiol, EC 4.2.99.9
   Methanethiol + O-Succinyl-L-homoserine -> H+ + L-Methionine + Succinate  (cytosol)
   Genes: k141_44_17

14. Tryptophanase  L cysteine, EC 4.4.1.1, 4.4.1.28, 4.4.1.8
   L-Cysteine + H2O -> Hydrogen sulfide + Ammonium + Pyruvate  (cytosol)
   Genes: k141_31_19

15. 2 keto 4 methylthiobutyrate transamination
   2-keto-4-methylthiobutyrate + L-Aspartate -> L-Methionine + Oxaloacetate  (cytosol)
   Genes: k141_32_26